AGORA2 Staphylococcus aureus M0363: Propanoate metabolism
Organism: Staphylococcus aureus M0363
5 reactions and 7 genes.

1. Acetoacetyl Coenzyme A:Acetate Coa-Transferase (AACOAT), EC 6.2.1.16
   Acetoacetate + ATP + CoA → Acetoacetyl-CoA + AMP + Diphosphate  (cytosol)
   Genes: (UGY_RS04670 or UGY_RS06285 or UGY_RS04405) and unknown gene
   Rhea 16120; KEGG R01357; MetaNetX MNXR95136

2. 2-Oxobutanoate formate lyase (OBTFL), EC 2.3.1.54
   2-Oxobutanoate + CoA → Formate + Propanoyl-CoA  (cytosol)
   Genes: UGY_RS04630
   MetaNetX MNXR3938

3. Phosphate acetyltransferase (PTA2), EC 2.3.1.8
   phosphate + Propanoyl-CoA → CoA + Propanoyl phosphate  (cytosol)
   Genes: UGY_RS06350
   MetaNetX MNXR4501

4. Propionate kinase (PPAKr), EC 2.7.2.1
   ADP + Propanoyl phosphate ⇌ ATP + Propionate  (cytosol)
   Genes: UGY_RS12050
   MetaNetX MNXR4375

5. Acetate Coenzyme A Ligase (ADP-Forming) (ACCOAL), EC 6.2.1.13
   ATP + CoA + Propionate → ADP + phosphate + Propanoyl-CoA  (cytosol)
   Genes: UGY_RS12160 and unknown gene
   MetaNetX MNXR95221